One subsystem of No description (dengxiao01/model_contorl), a genome-scale metabolic model of Streptococcus pneumoniae R6: 12 reactions and 11 genes.
The model file names no subsystems; reactions are grouped by the subsystem or pathway that their identifiers have in BiGG, VMH, KEGG or MetaCyc, so a group may be only a fragment of its pathway.

1. mnxr108734, EC 6.3.3.1
   2-formamido-N(1)-(5-O-phospho-beta-D-ribosyl)acetamidine + ATP <=> 5-amino-1-(5-phospho-beta-D-ribosyl)imidazole + H(+) + ADP + phosphate  (generic compartment 1)
   Genes: purM;spr0048
   Rhea 23032, 23033; KEGG R04208; MetaNetX MNXR108734

2. mnxr188145, EC 1.6.6.8, 1.7.1.7
   GMP + 2 H(+) + NADPH <=> IMP + NADP(+) + NH4(+)  (generic compartment 1)
   Genes: guaC;spr1128
   Rhea 17185, 17186; KEGG R01134; MetaNetX MNXR188145

3. mnxr188247, EC 2.1.2.3, 3.5.4.10
   IMP + H2O <=> 5-formamido-1-(5-phospho-D-ribosyl)imidazole-4-carboxamide  (generic compartment 1)
   Genes: purH;spr0051
   Rhea 18445, 18446; KEGG R01127; MetaNetX MNXR188247

4. mnxr190625, EC 2.1.2.3
   (6S)-10-formyltetrahydrofolate + 5-amino-1-(5-phospho-beta-D-ribosyl)imidazole-4-carboxamide <=> (6S)-5,6,7,8-tetrahydrofolate + 5-formamido-1-(5-phospho-D-ribosyl)imidazole-4-carboxamide  (generic compartment 1)
   Genes: purH;spr0051
   Rhea 22192, 22193; KEGG R04560; MetaNetX MNXR190625

5. mnxr192666, EC 6.3.4.4
   IMP + GTP + L-aspartate + 2 H(+) <=> GDP + N6-(1,2-Dicarboxyethyl)-AMP + phosphate  (generic compartment 1)
   Genes: purA;spr0021
   Rhea 15753, 15754; KEGG R01135; MetaNetX MNXR192666

6. mnxr188594, EC 4.1.1.23
   orotidine 5'-phosphate + H(+) <=> UMP + CO2  (generic compartment 1)
   Genes: pyrF;spr0613
   Rhea 11596, 11597; KEGG R00965; MetaNetX MNXR188594

7. mnxr188600, EC 2.4.2.10
   orotidine 5'-phosphate + diphosphate <=> 5-phospho-alpha-D-ribose 1-diphosphate + orotate  (generic compartment 1)
   Genes: pyrE;spr0614
   Rhea 10380, 10381; KEGG R01870; MetaNetX MNXR188600

8. mnxr97425, EC 1.3.98.1
   orotate + succinate <=> (S)-dihydroorotate + fumarate  (generic compartment 1)
   Genes: pyrDA;spr0672
   Rhea 30059, 30060; KEGG R01867; MetaNetX MNXR97425

9. mnxr97428, EC 3.5.2.3
   H(+) + N-carbamoyl-L-aspartate <=> (S)-dihydroorotate + H2O  (generic compartment 1)
   Genes: pyrC;spr1053
   Rhea 24296, 24297; KEGG R01993; MetaNetX MNXR97428

10. mnxr192558, EC 2.1.3.2
   L-aspartate + carbamoyl phosphate <=> H(+) + N-carbamoyl-L-aspartate + phosphate  (generic compartment 1)
   Genes: pyrB;spr1155
   Rhea 20013, 20014; KEGG R01397; MetaNetX MNXR192558

11. mnxr188149, EC 6.3.5.2
   GMP + diphosphate + 2 H(+) + AMP + L-glutamate <=> XMP + L-glutamine + ATP + H2O  (generic compartment 1)
   Genes: guaA;spr1300
   Rhea 11680, 11681; KEGG R01231; MetaNetX MNXR188149

12. mnxr190850, EC 6.3.4.2
   UTP + L-glutamine + ATP + H2O <=> CTP + 2 H(+) + ADP + L-glutamate + phosphate  (generic compartment 1)
   Genes: pyrG;spr0438
   Rhea 26426, 26427; KEGG R00573; MetaNetX MNXR190850

Genes: purM;spr0048, guaC;spr1128, guaA;spr1300, purH;spr0051, pyrF;spr0613, pyrE;spr0614, pyrG;spr0438, pyrB;spr1155, purA;spr0021, pyrDA;spr0672, pyrC;spr1053

Subsystem: Purine and Pyrimidine Biosynthesis